ecYeast7 (DD-DeCaF/model): Reactions with no subsystem (part 5 of 5)
Organism: Saccharomyces cerevisiae S288C
1615 reactions and 10 genes.

1239. draw_prot_P38066
   38.3316 prot_pool -> prot_P38066  (cytoplasm)

1240. r_0525No1
   6.43004e-07 prot_P38066 + GTP + 3 H2O -> 2,5-diamino-4-hydroxy-6-(5-phosphoribosylamino)pyrimidine + diphosphate + formate + 2 H+  (cytoplasm)

1241. draw_prot_P38067
   54.1885 prot_pool -> prot_P38067  (cytoplasm)

1242. draw_prot_P38071
   42.0663 prot_pool -> prot_P38071  (cytoplasm)

1243. draw_prot_P38074
   39.7856 prot_pool -> prot_P38074  (cytoplasm)

1244. draw_prot_P38075
   26.9079 prot_pool -> prot_P38075  (cytoplasm)

1245. r_0953No1
   0.000396825 prot_P38075 + ammonium + 2 H2O + 0.5 oxygen + pyridoxal -> 2 hydrogen peroxide + pyridoxamine  (cytoplasm)

1246. pyridoxamine kinase (r_2026)
   ATP + pyridoxamine -> ADP + H+ + pyridoxamine 5'-phosphate  (cytoplasm)

1247. pyridoxamine phosphatase (r_2027)
   H2O + pyridoxamine 5'-phosphate -> phosphate + pyridoxamine  (cytoplasm)

1248. r_0954No1
   0.00269687 prot_P38075 + H2O + oxygen + pyridoxamine 5'-phosphate -> ammonium + hydrogen peroxide + pyridoxal 5'-phosphate  (cytoplasm)

1249. r_0955_REVNo1
   8.41751e-06 prot_P38075 + hydrogen peroxide + pyridoxal 5'-phosphate -> oxygen + pyridoxine 5'-phosphate  (cytoplasm)

1250. r_0955No1
   0.000396825 prot_P38075 + oxygen + pyridoxine 5'-phosphate -> hydrogen peroxide + pyridoxal 5'-phosphate  (cytoplasm)

1251. r_0956No1
   0.000396825 prot_P38075 + oxygen + pyridoxine -> hydrogen peroxide + pyridoxal  (cytoplasm)

1252. pyridoxal kinase (r_2025)
   ATP + pyridoxal -> ADP + H+ + pyridoxal 5'-phosphate  (cytoplasm)

1253. draw_prot_P38113
   37.6476 prot_pool -> prot_P38113  (cytoplasm)

1254. draw_prot_P38139
   43.2863 prot_pool -> prot_P38139  (cytoplasm)

1255. draw_prot_P38143
   18.4058 prot_pool -> prot_P38143  (cytoplasm)

1256. draw_prot_P38145
   26.1954 prot_pool -> prot_P38145  (cytoplasm)

1257. draw_prot_P38169
   52.429 prot_pool -> prot_P38169  (cytoplasm)

1258. draw_prot_P38211
   50.7581 prot_pool -> prot_P38211  (cytoplasm)

1259. draw_prot_P38221
   51.8222 prot_pool -> prot_P38221  (cytoplasm)

1260. draw_prot_P38226
   45.5146 prot_pool -> prot_P38226  (cytoplasm)

1261. draw_prot_P38286
   38.7077 prot_pool -> prot_P38286  (cytoplasm)

1262. draw_prot_P38287
   44.3814 prot_pool -> prot_P38287  (cytoplasm)

1263. draw_prot_P38298
   36.4192 prot_pool -> prot_P38298  (cytoplasm)

1264. draw_prot_P38342
   35.9721 prot_pool -> prot_P38342  (cytoplasm)

1265. draw_prot_P38620
   34.7647 prot_pool -> prot_P38620  (cytoplasm)

1266. draw_prot_P38625
   58.4815 prot_pool -> prot_P38625  (cytoplasm)

1267. draw_prot_P38628
   62.066 prot_pool -> prot_P38628  (cytoplasm)

1268. draw_prot_P38635
   38.5814 prot_pool -> prot_P38635  (cytoplasm)

1269. draw_prot_P38689
   35.1235 prot_pool -> prot_P38689  (cytoplasm)

1270. draw_prot_P38697
   56.5294 prot_pool -> prot_P38697  (cytoplasm)

1271. draw_prot_P38705
   50.3895 prot_pool -> prot_P38705  (cytoplasm)

1272. draw_prot_P38708
   77.3853 prot_pool -> prot_P38708  (cytoplasm)

1273. draw_prot_P38710
   32.8228 prot_pool -> prot_P38710  (cytoplasm)

1274. draw_prot_P38715
   37.1183 prot_pool -> prot_P38715  (cytoplasm)

1275. r_0205No1
   8.57339e-10 prot_P38715 + H+ + L-arabinose + NADPH -> L-arabinitol + NADP(+)  (cytoplasm)

1276. r_1093No1
   2.12044e-05 prot_P38715 + D-xylose + H+ + NADPH -> NADP(+) + xylitol  (cytoplasm)

1277. r_1092No1
   1.0506e-07 prot_Q07993 + NAD + xylitol -> D-xylulose + H+ + NADH  (cytoplasm)

1278. r_1094No1
   0.000434028 prot_P42826 + ATP + D-xylulose -> ADP + D-xylulose 5-phosphate + H+  (cytoplasm)

1279. draw_prot_P38720
   53.5427 prot_pool -> prot_P38720  (cytoplasm)

1280. draw_prot_P38787
   42.8208 prot_pool -> prot_P38787  (cytoplasm)

1281. r_0019No1
   1.11111e-05 prot_P38787 + 2-dehydropantoate + H+ + NADPH -> (R)-pantoate + NADP(+)  (cytoplasm)

1282. r_0843No1
   8.16993e-05 prot_P40459 + (R)-pantoate + ATP + beta-alanine -> (R)-pantothenate + AMP + diphosphate + H+  (cytoplasm)

1283. r_0842No1
   0.000131027 prot_Q04430 + (R)-pantothenate + ATP -> (R)-4'-phosphopantothenic acid + ADP + H+  (cytoplasm)

1284. draw_prot_P38790
   33.0548 prot_pool -> prot_P38790  (cytoplasm)

1285. draw_prot_P38791
   42.8918 prot_pool -> prot_P38791  (cytoplasm)

1286. draw_prot_P38795
   80.6851 prot_pool -> prot_P38795  (cytoplasm)

1287. r_0769No1
   4.34028e-05 prot_P38795 [cytoplasm] + ATP [nucleus] + deamido-NAD(+) [nucleus] + H2O [nucleus] + L-glutamine [nucleus] -> AMP [nucleus] + diphosphate [nucleus] + H+ [nucleus] + L-glutamate [nucleus] + NAD [nucleus]

1288. r_0769_REVNo1
   4.34028e-05 prot_P38795 [cytoplasm] + AMP [nucleus] + diphosphate [nucleus] + H+ [nucleus] + L-glutamate [nucleus] + NAD [nucleus] -> ATP [nucleus] + deamido-NAD(+) [nucleus] + H2O [nucleus] + L-glutamine [nucleus]

1289. draw_prot_P38812
   20.9449 prot_pool -> prot_P38812  (cytoplasm)

1290. draw_prot_P38816
   37.087 prot_pool -> prot_P38816  (cytoplasm)

1291. draw_prot_P38840
   58.5271 prot_pool -> prot_P38840  (cytoplasm)

1292. draw_prot_P38891
   43.5955 prot_pool -> prot_P38891  (cytoplasm)

1293. draw_prot_P38954
   60.8726 prot_pool -> prot_P38954  (cytoplasm)

1294. draw_prot_P38986
   41.3948 prot_pool -> prot_P38986  (cytoplasm)

1295. r_0679No1
   3.12602e-07 prot_P38986 + H2O + L-asparagine -> ammonium + L-aspartate  (cytoplasm)

1296. draw_prot_P38994
   89.3196 prot_pool -> prot_P38994  (cytoplasm)

1297. draw_prot_P38998
   41.4644 prot_pool -> prot_P38998  (cytoplasm)

1298. draw_prot_P38999
   48.9173 prot_pool -> prot_P38999  (cytoplasm)

1299. draw_prot_P39002
   77.9456 prot_pool -> prot_P39002  (cytoplasm)

1300. draw_prot_P39006
   56.5942 prot_pool -> prot_P39006  (cytoplasm)

1301. draw_prot_P39104
   119.922 prot_pool -> prot_P39104  (cytoplasm)

1302. draw_prot_P39105
   71.6667 prot_pool -> prot_P39105  (cytoplasm)

1303. draw_prot_P39111
   13.461 prot_pool -> prot_P39111  (cytoplasm)

1304. draw_prot_P39525
   47.5548 prot_pool -> prot_P39525  (cytoplasm)

1305. draw_prot_P39540
   36.2334 prot_pool -> prot_P39540  (cytoplasm)

1306. draw_prot_P39683
   49.0179 prot_pool -> prot_P39683  (cytoplasm)

1307. draw_prot_P39692
   114.827 prot_pool -> prot_P39692  (cytoplasm)

1308. draw_prot_P39708
   49.6265 prot_pool -> prot_P39708  (cytoplasm)

1309. draw_prot_P39714
   41.5816 prot_pool -> prot_P39714  (cytoplasm)

1310. draw_prot_P39726
   18.7928 prot_pool -> prot_P39726  (cytoplasm)

1311. draw_prot_P39988
   35.5588 prot_pool -> prot_P39988  (cytoplasm)

1312. r_2029No1
   2.27687e-06 prot_P39988 + ATP + pyridoxine -> ADP + H+ + pyridoxine 5'-phosphate  (cytoplasm)

1313. draw_prot_P40012
   59.7023 prot_pool -> prot_P40012  (cytoplasm)

1314. draw_prot_P40015
   53.94 prot_pool -> prot_P40015  (cytoplasm)

1315. draw_prot_P40054
   51.1927 prot_pool -> prot_P40054  (cytoplasm)

1316. draw_prot_P40106
   27.8134 prot_pool -> prot_P40106  (cytoplasm)

1317. draw_prot_P40215
   62.7734 prot_pool -> prot_P40215  (cytoplasm)

1318. draw_prot_P40308
   73.6118 prot_pool -> prot_P40308  (cytoplasm)

1319. draw_prot_P40319
   39.4648 prot_pool -> prot_P40319  (cytoplasm)

1320. draw_prot_P40345
   75.3924 prot_pool -> prot_P40345  (cytoplasm)

1321. draw_prot_P40353
   61.0353 prot_pool -> prot_P40353  (cytoplasm)

1322. draw_prot_P40360
   65.6095 prot_pool -> prot_P40360  (cytoplasm)

1323. draw_prot_P40363
   33.9338 prot_pool -> prot_P40363  (cytoplasm)

1324. draw_prot_P40433
   93.4162 prot_pool -> prot_P40433  (cytoplasm)

1325. draw_prot_P40459
   35.0319 prot_pool -> prot_P40459  (cytoplasm)

1326. draw_prot_P40471
   32.8136 prot_pool -> prot_P40471  (cytoplasm)

1327. draw_prot_P40495
   40.0685 prot_pool -> prot_P40495  (cytoplasm)

1328. draw_prot_P40506
   41.8664 prot_pool -> prot_P40506  (cytoplasm)

1329. draw_prot_P40510
   51.1878 prot_pool -> prot_P40510  (cytoplasm)

1330. draw_prot_P40553
   24.1194 prot_pool -> prot_P40553  (cytoplasm)

1331. draw_prot_P40559
   108.428 prot_pool -> prot_P40559  (cytoplasm)

1332. draw_prot_P40581
   18.6412 prot_pool -> prot_P40581  (cytoplasm)

1333. draw_prot_P40825
   110.058 prot_pool -> prot_P40825  (cytoplasm)

1334. draw_prot_P40857
   24.5104 prot_pool -> prot_P40857  (cytoplasm)

1335. draw_prot_P40970
   63.1103 prot_pool -> prot_P40970  (cytoplasm)

1336. draw_prot_P40989
   216.988 prot_pool -> prot_P40989  (cytoplasm)

1337. draw_prot_P41277
   27.9465 prot_pool -> prot_P41277  (cytoplasm)

1338. draw_prot_P41338
   41.7283 prot_pool -> prot_P41338  (cytoplasm)

1339. draw_prot_P41735
   26.0594 prot_pool -> prot_P41735  (cytoplasm)

1340. draw_prot_P41835
   58.0581 prot_pool -> prot_P41835  (cytoplasm)

1341. draw_prot_P41903
   40.2593 prot_pool -> prot_P41903  (cytoplasm)

1342. draw_prot_P41911
   49.4211 prot_pool -> prot_P41911  (cytoplasm)

1343. draw_prot_P41921
   53.4402 prot_pool -> prot_P41921  (cytoplasm)

1344. draw_prot_P41939
   46.5617 prot_pool -> prot_P41939  (cytoplasm)

1345. draw_prot_P41940
   39.5654 prot_pool -> prot_P41940  (cytoplasm)

1346. draw_prot_P42826
   68.3202 prot_pool -> prot_P42826  (cytoplasm)

1347. draw_prot_P42837
   101.745 prot_pool -> prot_P42837  (cytoplasm)

1348. draw_prot_P42941
   34.2068 prot_pool -> prot_P42941  (cytoplasm)

1349. draw_prot_P42951
   70.2161 prot_pool -> prot_P42951  (cytoplasm)

1350. draw_prot_P43123
   53.4754 prot_pool -> prot_P43123  (cytoplasm)

1351. draw_prot_P43577
   18.1346 prot_pool -> prot_P43577  (cytoplasm)

1352. draw_prot_P43619
   32.3646 prot_pool -> prot_P43619  (cytoplasm)

1353. draw_prot_P43635
   53.8107 prot_pool -> prot_P43635  (cytoplasm)

1354. draw_prot_P46655
   80.8419 prot_pool -> prot_P46655  (cytoplasm)

1355. draw_prot_P46681
   59.2677 prot_pool -> prot_P46681  (cytoplasm)

1356. draw_prot_P46969
   25.9669 prot_pool -> prot_P46969  (cytoplasm)

1357. draw_prot_P47011
   44.5455 prot_pool -> prot_P47011  (cytoplasm)

1358. draw_prot_P47013
   47.3713 prot_pool -> prot_P47013  (cytoplasm)

1359. draw_prot_P47039
   50.0817 prot_pool -> prot_P47039  (cytoplasm)

1360. draw_prot_P47052
   69.3818 prot_pool -> prot_P47052  (cytoplasm)

1361. draw_prot_P47088
   47.1657 prot_pool -> prot_P47088  (cytoplasm)

1362. draw_prot_P47125
   50.7749 prot_pool -> prot_P47125  (cytoplasm)

1363. draw_prot_P47143
   36.3719 prot_pool -> prot_P47143  (cytoplasm)

1364. draw_prot_P47147
   80.1509 prot_pool -> prot_P47147  (cytoplasm)

1365. draw_prot_P47164
   72.3496 prot_pool -> prot_P47164  (cytoplasm)

1366. draw_prot_P47165
   23.671 prot_pool -> prot_P47165  (cytoplasm)

1367. draw_prot_P47169
   161.217 prot_pool -> prot_P47169  (cytoplasm)

1368. draw_prot_P47771
   55.1872 prot_pool -> prot_P47771  (cytoplasm)

1369. draw_prot_P47912
   77.2661 prot_pool -> prot_P47912  (cytoplasm)

1370. draw_prot_P48015
   44.4685 prot_pool -> prot_P48015  (cytoplasm)

1371. draw_prot_P48360
   56.2365 prot_pool -> prot_P48360  (cytoplasm)

1372. draw_prot_P48445
   76.362 prot_pool -> prot_P48445  (cytoplasm)

1373. r_0230No1
   6.17284e-10 prot_P48445 + ATP + biotin + H+ -> biotinyl-5'-AMP + diphosphate  (cytoplasm)

1374. draw_prot_P48525
   61.6027 prot_pool -> prot_P48525  (cytoplasm)

1375. draw_prot_P48526
   115.792 prot_pool -> prot_P48526  (cytoplasm)

1376. draw_prot_P48527
   55.2869 prot_pool -> prot_P48527  (cytoplasm)

1377. draw_prot_P48567
   45.2728 prot_pool -> prot_P48567  (cytoplasm)

1378. draw_prot_P48570
   47.0984 prot_pool -> prot_P48570  (cytoplasm)

1379. draw_prot_P48836
   12.7125 prot_pool -> prot_P48836  (cytoplasm)

1380. draw_prot_P49095
   114.45 prot_pool -> prot_P49095  (cytoplasm)

1381. draw_prot_P49367
   75.1499 prot_pool -> prot_P49367  (cytoplasm)

1382. draw_prot_P49435
   20.5866 prot_pool -> prot_P49435  (cytoplasm)

1383. draw_prot_P49723
   40.0541 prot_pool -> prot_P49723  (cytoplasm)

1384. draw_prot_P50094
   56.3933 prot_pool -> prot_P50094  (cytoplasm)

1385. draw_prot_P50095
   56.5842 prot_pool -> prot_P50095  (cytoplasm)

1386. draw_prot_P50107
   37.2084 prot_pool -> prot_P50107  (cytoplasm)

1387. draw_prot_P50113
   30.6828 prot_pool -> prot_P50113  (cytoplasm)

1388. draw_prot_P50264
   57.8051 prot_pool -> prot_P50264  (cytoplasm)

1389. draw_prot_P50861
   18.5554 prot_pool -> prot_P50861  (cytoplasm)

1390. draw_prot_P50942
   133.33 prot_pool -> prot_P50942  (cytoplasm)

1391. draw_prot_P51601
   27.7688 prot_pool -> prot_P51601  (cytoplasm)

1392. r_0524No1
   0.0793651 prot_P51601 + GTP + H2O -> 7,8-dihydroneopterin 3'-triphosphate + formate + H+  (cytoplasm)

1393. dihydroneopterin triphosphate pyrophosphatase (r_1744)
   7,8-dihydroneopterin 3'-triphosphate + H2O -> 7,8-dihydroneopterin 3'-phosphate + diphosphate + H+  (cytoplasm)

1394. draw_prot_P52489
   55.1948 prot_pool -> prot_P52489  (cytoplasm)

1395. draw_prot_P52893
   66.4209 prot_pool -> prot_P52893  (cytoplasm)

1396. draw_prot_P53037
   130.064 prot_pool -> prot_P53037  (cytoplasm)

1397. draw_prot_P53090
   56.1773 prot_pool -> prot_P53090  (cytoplasm)

1398. draw_prot_P53101
   51.828 prot_pool -> prot_P53101  (cytoplasm)

1399. draw_prot_P53164
   43.5159 prot_pool -> prot_P53164  (cytoplasm)

1400. draw_prot_P53167
   41.8909 prot_pool -> prot_P53167  (cytoplasm)

1401. draw_prot_P53184
   24.993 prot_pool -> prot_P53184  (cytoplasm)

1402. r_0781No1
   7.30994e-05 prot_P53184 + H2O + nicotinamide -> ammonium + nicotinate  (cytoplasm)

1403. draw_prot_P53204
   44.9087 prot_pool -> prot_P53204  (cytoplasm)

1404. draw_prot_P53264
   52.0442 prot_pool -> prot_P53264  (cytoplasm)

1405. draw_prot_P53312
   46.9002 prot_pool -> prot_P53312  (cytoplasm)

1406. draw_prot_P53314
   26.7313 prot_pool -> prot_P53314  (cytoplasm)

1407. r_0155No1
   1.64366e-07 prot_P53314 + 2',3'-cyclic AMP + H+ + H2O -> adenosine 2'-phosphate  (cytoplasm)

1408. draw_prot_P53315
   28.4474 prot_pool -> prot_P53315  (cytoplasm)

1409. draw_prot_P53318
   53.5271 prot_pool -> prot_P53318  (cytoplasm)

1410. draw_prot_P53319
   53.9224 prot_pool -> prot_P53319  (cytoplasm)

1411. draw_prot_P53332
   34.3061 prot_pool -> prot_P53332  (cytoplasm)

1412. draw_prot_P53629
   74.022 prot_pool -> prot_P53629  (cytoplasm)

1413. draw_prot_P53630
   26.2565 prot_pool -> prot_P53630  (cytoplasm)

1414. r_0335No1
   0.000277778 prot_P53630 + 7,8-diaminononanoate + ATP + carbon dioxide -> ADP + dethiobiotin + 3 H+ + phosphate  (cytoplasm)

1415. r_0335_REVNo1
   1.26263e-07 prot_P53630 + ADP + dethiobiotin + 3 H+ + phosphate -> 7,8-diaminononanoate + ATP + carbon dioxide  (cytoplasm)

1416. draw_prot_P53685
   57.7014 prot_pool -> prot_P53685  (cytoplasm)

1417. draw_prot_P53686
   39.9789 prot_pool -> prot_P53686  (cytoplasm)

1418. draw_prot_P53687
   50.5236 prot_pool -> prot_P53687  (cytoplasm)

1419. draw_prot_P53688
   41.7649 prot_pool -> prot_P53688  (cytoplasm)

1420. draw_prot_P53848
   93.119 prot_pool -> prot_P53848  (cytoplasm)

1421. draw_prot_P53852
   87.5291 prot_pool -> prot_P53852  (cytoplasm)

1422. draw_prot_P53909
   39.6346 prot_pool -> prot_P53909  (cytoplasm)

1423. r_0138No1
   5.05051e-05 prot_P53909 + adenine + H+ + H2O -> ammonium + hypoxanthine  (cytoplasm)

1424. draw_prot_P53915
   27.6892 prot_pool -> prot_P53915  (cytoplasm)

1425. r_0983No1
   0.000163399 prot_P53915 + ATP + nicotinamide ribose -> ADP + H+ + NMN  (cytoplasm)

1426. r_0783No1
   7.50751e-07 prot_Q06178 + ATP + H+ + NMN -> diphosphate + NAD  (cytoplasm)

1427. draw_prot_P53982
   47.8558 prot_pool -> prot_P53982  (cytoplasm)

1428. draw_prot_P54113
   65.2818 prot_pool -> prot_P54113  (cytoplasm)

1429. draw_prot_P54839
   55.0128 prot_pool -> prot_P54839  (cytoplasm)

1430. draw_prot_P54857
   37.4997 prot_pool -> prot_P54857  (cytoplasm)

1431. draw_prot_P54885
   49.7399 prot_pool -> prot_P54885  (cytoplasm)

1432. draw_prot_Q00055
   42.8683 prot_pool -> prot_Q00055  (cytoplasm)

1433. draw_prot_Q00711
   70.2287 prot_pool -> prot_Q00711  (cytoplasm)

1434. draw_prot_Q00955
   250.351 prot_pool -> prot_Q00955  (cytoplasm)

1435. draw_prot_Q01217
   94.8682 prot_pool -> prot_Q01217  (cytoplasm)

1436. draw_prot_Q01519
   9.78778 prot_pool -> prot_Q01519  (cytoplasm)

1437. draw_prot_Q01574
   79.14 prot_pool -> prot_Q01574  (cytoplasm)

1438. draw_prot_Q02046
   36.2391 prot_pool -> prot_Q02046  (cytoplasm)

1439. draw_prot_Q02207
   98.7019 prot_pool -> prot_Q02207  (cytoplasm)

1440. draw_prot_Q02590
   8.14595 prot_pool -> prot_Q02590  (cytoplasm)

1441. draw_prot_Q02784
   16.9313 prot_pool -> prot_Q02784  (cytoplasm)

1442. draw_prot_Q02896
   37.2304 prot_pool -> prot_Q02896  (cytoplasm)

1443. draw_prot_Q02979
   138.013 prot_pool -> prot_Q02979  (cytoplasm)

1444. r_0497No1
   8.41751e-05 prot_Q02979 + H2O + sn-glycero-3-phosphocholine -> choline + glycerol 3-phosphate + H+  (cytoplasm)

1445. draw_prot_Q03175
   40.1996 prot_pool -> prot_Q03175  (cytoplasm)

1446. draw_prot_Q03262
   71.0682 prot_pool -> prot_Q03262  (cytoplasm)

1447. draw_prot_Q03674
   75.4547 prot_pool -> prot_Q03674  (cytoplasm)

1448. draw_prot_Q03677
   20.8791 prot_pool -> prot_Q03677  (cytoplasm)

1449. draw_prot_Q03778
   24.5368 prot_pool -> prot_Q03778  (cytoplasm)

1450. draw_prot_Q03855
   198.594 prot_pool -> prot_Q03855  (cytoplasm)

1451. draw_prot_Q03941
   27.3395 prot_pool -> prot_Q03941  (cytoplasm)

1452. draw_prot_Q04066
   29.991 prot_pool -> prot_Q04066  (cytoplasm)

1453. draw_prot_Q04120
   21.6146 prot_pool -> prot_Q04120  (cytoplasm)

1454. draw_prot_Q04178
   25.1904 prot_pool -> prot_Q04178  (cytoplasm)

1455. draw_prot_Q04179
   37.96 prot_pool -> prot_Q04179  (cytoplasm)

1456. draw_prot_Q04396
   31.586 prot_pool -> prot_Q04396  (cytoplasm)

1457. draw_prot_Q04430
   40.9027 prot_pool -> prot_Q04430  (cytoplasm)

1458. draw_prot_Q04728
   47.8482 prot_pool -> prot_Q04728  (cytoplasm)

1459. draw_prot_Q04792
   65.9893 prot_pool -> prot_Q04792  (cytoplasm)

1460. draw_prot_Q04958
   187.131 prot_pool -> prot_Q04958  (cytoplasm)

1461. draw_prot_Q05016
   29.1581 prot_pool -> prot_Q05016  (cytoplasm)

1462. draw_prot_Q05521
   33.5137 prot_pool -> prot_Q05521  (cytoplasm)

1463. draw_prot_Q05533
   32.0921 prot_pool -> prot_Q05533  (cytoplasm)

1464. draw_prot_Q05567
   65.5649 prot_pool -> prot_Q05567  (cytoplasm)

1465. draw_prot_Q05584
   31.3261 prot_pool -> prot_Q05584  (cytoplasm)

1466. draw_prot_Q05779
   29.9582 prot_pool -> prot_Q05779  (cytoplasm)

1467. draw_prot_Q05788
   33.7546 prot_pool -> prot_Q05788  (cytoplasm)

1468. draw_prot_Q05871
   31.698 prot_pool -> prot_Q05871  (cytoplasm)

1469. draw_prot_Q05874
   29.6323 prot_pool -> prot_Q05874  (cytoplasm)

1470. draw_prot_Q05902
   73.1798 prot_pool -> prot_Q05902  (cytoplasm)

1471. draw_prot_Q05979
   51.0316 prot_pool -> prot_Q05979  (cytoplasm)

1472. draw_prot_Q05998
   66.9031 prot_pool -> prot_Q05998  (cytoplasm)

1473. r_1270No1
   pmet_r_1270 + 6.99692e-05 prot_Q05998 -> H+ + thiamine  (cytoplasm)

1474. draw_prot_Q06147
   77.5649 prot_pool -> prot_Q06147  (cytoplasm)

1475. draw_prot_Q06178
   45.8587 prot_pool -> prot_Q06178  (cytoplasm)

1476. draw_prot_Q06321
   136.053 prot_pool -> prot_Q06321  (cytoplasm)

1477. draw_prot_Q06346
   25.4836 prot_pool -> prot_Q06346  (cytoplasm)

1478. draw_prot_Q06389
   22.0107 prot_pool -> prot_Q06389  (cytoplasm)

1479. draw_prot_Q06408
   71.3836 prot_pool -> prot_Q06408  (cytoplasm)

1480. draw_prot_Q06490
   63.2974 prot_pool -> prot_Q06490  (cytoplasm)

1481. draw_prot_Q06510
   44.1872 prot_pool -> prot_Q06510  (cytoplasm)

1482. draw_prot_Q06549
   15.5359 prot_pool -> prot_Q06549  (cytoplasm)

1483. draw_prot_Q06625
   174.97 prot_pool -> prot_Q06625  (cytoplasm)

1484. draw_prot_Q06636
   25.2616 prot_pool -> prot_Q06636  (cytoplasm)

1485. draw_prot_Q06667
   32.9177 prot_pool -> prot_Q06667  (cytoplasm)

1486. draw_prot_Q06708
   99.7717 prot_pool -> prot_Q06708  (cytoplasm)

1487. draw_prot_Q06817
   71.0177 prot_pool -> prot_Q06817  (cytoplasm)

1488. draw_prot_Q06892
   46.2464 prot_pool -> prot_Q06892  (cytoplasm)

1489. draw_prot_Q07500
   61.6585 prot_pool -> prot_Q07500  (cytoplasm)

1490. draw_prot_Q07560
   32.0194 prot_pool -> prot_Q07560  (cytoplasm)

1491. draw_prot_Q07729
   55.2029 prot_pool -> prot_Q07729  (cytoplasm)

1492. draw_prot_Q07804
   66.507 prot_pool -> prot_Q07804  (cytoplasm)

1493. draw_prot_Q07830
   115.633 prot_pool -> prot_Q07830  (cytoplasm)

1494. draw_prot_Q07950
   62.4459 prot_pool -> prot_Q07950  (cytoplasm)

1495. draw_prot_Q07993
   38.5999 prot_pool -> prot_Q07993  (cytoplasm)

1496. draw_prot_Q08108
   75.0763 prot_pool -> prot_Q08108  (cytoplasm)

1497. draw_prot_Q08220
   55.8145 prot_pool -> prot_Q08220  (cytoplasm)

1498. draw_prot_Q08224
   61.2685 prot_pool -> prot_Q08224  (cytoplasm)

1499. draw_prot_Q08227
   43.7984 prot_pool -> prot_Q08227  (cytoplasm)

1500. draw_prot_Q08485
   67.1927 prot_pool -> prot_Q08485  (cytoplasm)

1501. r_1270No2
   pmet_r_1270 + 6.99692e-05 prot_Q08485 -> H+ + thiamine  (cytoplasm)

1502. draw_prot_Q08548
   72.2271 prot_pool -> prot_Q08548  (cytoplasm)

1503. draw_prot_Q08558
   30.0575 prot_pool -> prot_Q08558  (cytoplasm)

1504. draw_prot_Q08645
   62.1507 prot_pool -> prot_Q08645  (cytoplasm)

1505. draw_prot_Q08650
   47.7107 prot_pool -> prot_Q08650  (cytoplasm)

1506. draw_prot_Q08959
   37.0694 prot_pool -> prot_Q08959  (cytoplasm)

1507. draw_prot_Q08975
   61.3336 prot_pool -> prot_Q08975  (cytoplasm)

1508. draw_prot_Q08985
   36.6681 prot_pool -> prot_Q08985  (cytoplasm)

1509. draw_prot_Q10740
   77.3519 prot_pool -> prot_Q10740  (cytoplasm)

1510. r_0703No1
   1.98413e-05 prot_Q10740 + H2O + leukotriene A4 -> (5S,6S)-di-HETE  (cytoplasm)

1511. r_0703_REVNo1
   5.34188e-05 prot_Q10740 + (5S,6S)-di-HETE -> H2O + leukotriene A4  (cytoplasm)

1512. r_0705No1
   1.98413e-05 prot_Q10740 + H2O + leukotriene A4 -> Delta(6)-trans,Delta(8)-cis-leukotriene B4  (cytoplasm)

1513. r_0705_REVNo1
   5.34188e-05 prot_Q10740 + Delta(6)-trans,Delta(8)-cis-leukotriene B4 -> H2O + leukotriene A4  (cytoplasm)

1514. r_0707No1
   1.98413e-05 prot_Q10740 + H2O + leukotriene A4 -> leukotriene B4  (cytoplasm)

1515. r_0707_REVNo1
   5.34188e-05 prot_Q10740 + leukotriene B4 -> H2O + leukotriene A4  (cytoplasm)

1516. draw_prot_Q12031
   64.9752 prot_pool -> prot_Q12031  (cytoplasm)

1517. draw_prot_Q12043
   84.7151 prot_pool -> prot_Q12043  (cytoplasm)

1518. draw_prot_Q12068
   38.169 prot_pool -> prot_Q12068  (cytoplasm)

1519. draw_prot_Q12074
   33.3236 prot_pool -> prot_Q12074  (cytoplasm)

1520. draw_prot_Q12109
   49.3497 prot_pool -> prot_Q12109  (cytoplasm)

1521. draw_prot_Q12113
   201.982 prot_pool -> prot_Q12113  (cytoplasm)

1522. r_1270No3
   pmet_r_1270 + 6.99692e-05 prot_Q12113 -> H+ + thiamine  (cytoplasm)

1523. draw_prot_Q12122
   48.5937 prot_pool -> prot_Q12122  (cytoplasm)

1524. draw_prot_Q12184
   18.9323 prot_pool -> prot_Q12184  (cytoplasm)

1525. draw_prot_Q12189
   28.2578 prot_pool -> prot_Q12189  (cytoplasm)

1526. draw_prot_Q12211
   62.1418 prot_pool -> prot_Q12211  (cytoplasm)

1527. draw_prot_Q12246
   69.6386 prot_pool -> prot_Q12246  (cytoplasm)

1528. draw_prot_Q12265
   53.5044 prot_pool -> prot_Q12265  (cytoplasm)

1529. draw_prot_Q12271
   124.576 prot_pool -> prot_Q12271  (cytoplasm)

1530. draw_prot_Q12283
   40.7069 prot_pool -> prot_Q12283  (cytoplasm)

1531. draw_prot_Q12320
   32.3385 prot_pool -> prot_Q12320  (cytoplasm)

1532. draw_prot_Q12358
   46.9822 prot_pool -> prot_Q12358  (cytoplasm)

1533. draw_prot_Q12382
   32.8398 prot_pool -> prot_Q12382  (cytoplasm)

1534. draw_prot_Q12428
   57.683 prot_pool -> prot_Q12428  (cytoplasm)

1535. draw_prot_Q12455
   34.0904 prot_pool -> prot_Q12455  (cytoplasm)

1536. draw_prot_Q12458
   34.7546 prot_pool -> prot_Q12458  (cytoplasm)

1537. draw_prot_Q12525
   36.7144 prot_pool -> prot_Q12525  (cytoplasm)

1538. draw_prot_Q12680
   238.099 prot_pool -> prot_Q12680  (cytoplasm)

1539. draw_prot_Q3E752
   7.0549 prot_pool -> prot_Q3E752  (cytoplasm)

1540. draw_prot_Q3E786
   7.82692 prot_pool -> prot_Q3E786  (cytoplasm)

1541. draw_prot_Q3E790
   9.57909 prot_pool -> prot_Q3E790  (cytoplasm)

1542. draw_prot_Q3E7Z0
   7.20781 prot_pool -> prot_Q3E7Z0  (cytoplasm)

1543. draw_prot_Q3E808
   5.6086 prot_pool -> prot_Q3E808  (cytoplasm)

1544. draw_prot_Q3E809
   6.10307 prot_pool -> prot_Q3E809  (cytoplasm)

1545. draw_prot_Q3E810
   6.55872 prot_pool -> prot_Q3E810  (cytoplasm)

1546. draw_prot_Q3E820
   6.2554 prot_pool -> prot_Q3E820  (cytoplasm)

1547. draw_prot_Q6Q547
   6.63564 prot_pool -> prot_Q6Q547  (cytoplasm)

1548. r_0698No1
   7.69468e-07 prot_Q6Q547 + (S)-2,3-epoxysqualene -> lanosterol  (cytoplasm)

1549. r_0317No1
   8.82768e-06 prot_P16603 [cell envelope] + 8.82768e-06 prot_Q07074 [cell envelope] + 2 H+ [cytoplasm] + lanosterol [cytoplasm] + 3 NADPH [cytoplasm] + 3 oxygen [cytoplasm] -> 4,4-dimethyl-5alpha-cholesta-8,14,24-trien-3beta-ol [cytoplasm] + formate [cytoplasm] + 4 H2O [cytoplasm] + 3 NADP(+) [cytoplasm]

1550. draw_prot_Q92392
   49.005 prot_pool -> prot_Q92392  (cytoplasm)

1551. r_1177No2
   pmet_r_1177 + 6.99692e-05 prot_Q92392 -> H+ + myo-inositol  (cytoplasm)

1552. draw_prot_Q99190
   36.7673 prot_pool -> prot_Q99190  (cytoplasm)

1553. draw_prot_Q99258
   22.5675 prot_pool -> prot_Q99258  (cytoplasm)

1554. draw_prot_P00854
   29.0988 prot_pool -> prot_P00854  (cytoplasm)

1555. r_0226No1
   pmet r 0226 [endoplasmic reticulum membrane] + 6.94444e-06 prot_P00830 [endoplasmic reticulum membrane] + 2.31481e-06 prot_P00854 [cytoplasm] + 2.31481e-06 prot_P00856 [cytoplasm] + 4.62963e-06 prot_P05626 [endoplasmic reticulum membrane] + 6.94444e-06 prot_P07251 [endoplasmic reticulum membrane] + 4.62963e-06 prot_P09457 [endoplasmic reticulum membrane] + 2.31481e-06 prot_P21306 [endoplasmic reticulum membrane] + 2.31481e-06 prot_P30902 [endoplasmic reticulum membrane] + 2.31481e-06 prot_P38077 [endoplasmic reticulum membrane] + 1.15741e-05 prot_P61828 [cytoplasm] + 1.15741e-05 prot_P61829 [cytoplasm] + 2.31481e-06 prot_Q12165 [endoplasmic reticulum membrane] -> ATP [mitochondrion] + 2 H+ [mitochondrion] + H2O [mitochondrion]

1556. r_0226No2
   pmet r 0226 [endoplasmic reticulum membrane] + 6.94444e-06 prot_P00830 [endoplasmic reticulum membrane] + 2.31481e-06 prot_P00854 [cytoplasm] + 2.31481e-06 prot_P00856 [cytoplasm] + 4.62963e-06 prot_P05626 [endoplasmic reticulum membrane] + 6.94444e-06 prot_P07251 [endoplasmic reticulum membrane] + 4.62963e-06 prot_P09457 [endoplasmic reticulum membrane] + 2.31481e-06 prot_P21306 [endoplasmic reticulum membrane] + 2.31481e-06 prot_P30902 [endoplasmic reticulum membrane] + 2.31481e-06 prot_P38077 [endoplasmic reticulum membrane] + 1.15741e-05 prot_P61828 [cytoplasm] + 1.15741e-05 prot_P61829 [cytoplasm] + 2.31481e-06 prot_Q12165 [endoplasmic reticulum membrane] -> ATP [mitochondrion] + 2 H+ [mitochondrion] + H2O [mitochondrion]

1557. draw_prot_P00856
   5.82221 prot_pool -> prot_P00856  (cytoplasm)

1558. draw_prot_P61828
   50.8769 prot_pool -> prot_P61828  (cytoplasm)

1559. draw_prot_P61829
   7.75937 prot_pool -> prot_P61829  (cytoplasm)

1560. draw_prot_P00401
   58.7976 prot_pool -> prot_P00401  (cytoplasm)

1561. draw_prot_P00410
   28.5669 prot_pool -> prot_P00410  (cytoplasm)

1562. draw_prot_P00420
   30.3594 prot_pool -> prot_P00420  (cytoplasm)

1563. draw_prot_P00163
   43.6555 prot_pool -> prot_P00163  (cytoplasm)

1564. NGAM
   ATP + H2O -> ADP + H+ + phosphate  (cytoplasm)

1565. 5-methylthio-5-deoxy-D-ribulose 1-phosphate dehydratase (r_0086)
   S-methyl-5-thio-D-ribulose 1-phosphate -> 5-(methylsulfanyl)-2,3-dioxopentyl phosphate + H2O  (cytoplasm)

1566. 5-methylthioribose-1-phosphate isomerase (r_0087)
   S-methyl-5-thio-alpha-D-ribose 1-phosphate -> S-methyl-5-thio-D-ribulose 1-phosphate  (cytoplasm)

1567. 5-methylthioribose-1-phosphate isomerase (reversible) (r_0087_REV)
   S-methyl-5-thio-D-ribulose 1-phosphate -> S-methyl-5-thio-alpha-D-ribose 1-phosphate  (cytoplasm)

1568. glutathione peroxidase, mitochondria (r_0484)
   2 glutathione + hydrogen peroxide -> glutathione disulfide + 2 H2O  (mitochondrion)
   Genes: GRX5 [YPL059W]

1569. glutathione peroxidase, mitochondria (reversible) (r_0484_REV)
   glutathione disulfide + 2 H2O -> 2 glutathione + hydrogen peroxide  (mitochondrion)
   Genes: GRX5 [YPL059W]

1570. spontaneous cis-aconitate(3-) to trans-aconitate (r_1008)
   cis-aconitate -> trans-aconitate  (mitochondrion)

1571. spontaneous cis-aconitate(3-) to trans-aconitate (reversible) (r_1008_REV)
   trans-aconitate -> cis-aconitate  (mitochondrion)

1572. fatty-acid--CoA ligase (behenate), ER membrane (r_2213)
   coenzyme A + ATP + behenate -> docosanoyl-CoA + AMP + diphosphate  (endoplasmic reticulum membrane)
   Genes: FAT1 [YBR041W]

1573. fatty-acid--CoA ligase (behenate), ER membrane (reversible) (r_2213_REV)
   docosanoyl-CoA + AMP + diphosphate -> coenzyme A + ATP + behenate  (endoplasmic reticulum membrane)
   Genes: FAT1 [YBR041W]

1574. fatty-acid--CoA ligase (lignoceric acid), ER membrane (r_2214)
   coenzyme A + ATP + lignoceric acid -> tetracosanoyl-CoA + AMP + diphosphate  (endoplasmic reticulum membrane)
   Genes: FAT1 [YBR041W]

1575. fatty-acid--CoA ligase (lignoceric acid), ER membrane (reversible) (r_2214_REV)
   tetracosanoyl-CoA + AMP + diphosphate -> coenzyme A + ATP + lignoceric acid  (endoplasmic reticulum membrane)
   Genes: FAT1 [YBR041W]

1576. fatty-acid--CoA ligase (cerotic acid), ER membrane (r_2215)
   coenzyme A + ATP + cerotic acid -> hexacosanoyl-CoA + AMP + diphosphate  (endoplasmic reticulum membrane)
   Genes: FAT1 [YBR041W]

1577. fatty-acid--CoA ligase (cerotic acid), ER membrane (reversible) (r_2215_REV)
   hexacosanoyl-CoA + AMP + diphosphate -> coenzyme A + ATP + cerotic acid  (endoplasmic reticulum membrane)
   Genes: FAT1 [YBR041W]

1578. fatty-acid--CoA ligase (behenate), lipid particle (r_2216)
   coenzyme A + ATP + behenate -> diphosphate + AMP + docosanoyl-CoA  (lipid particle)
   Genes: FAT1 [YBR041W]

1579. fatty-acid--CoA ligase (behenate), lipid particle (reversible) (r_2216_REV)
   diphosphate + AMP + docosanoyl-CoA -> coenzyme A + ATP + behenate  (lipid particle)
   Genes: FAT1 [YBR041W]

1580. fatty-acid--CoA ligase (lignoceric acid), lipid particle (r_2217)
   coenzyme A + ATP + lignoceric acid -> diphosphate + AMP + tetracosanoyl-CoA  (lipid particle)
   Genes: FAT1 [YBR041W]

1581. fatty-acid--CoA ligase (lignoceric acid), lipid particle (reversible) (r_2217_REV)
   diphosphate + AMP + tetracosanoyl-CoA -> coenzyme A + ATP + lignoceric acid  (lipid particle)
   Genes: FAT1 [YBR041W]

1582. fatty-acid--CoA ligase (cerotic acid), lipid particle (r_2218)
   coenzyme A + ATP + cerotic acid -> diphosphate + AMP + hexacosanoyl-CoA  (lipid particle)
   Genes: FAT1 [YBR041W]

1583. fatty-acid--CoA ligase (cerotic acid), lipid particle (reversible) (r_2218_REV)
   diphosphate + AMP + hexacosanoyl-CoA -> coenzyme A + ATP + cerotic acid  (lipid particle)
   Genes: FAT1 [YBR041W]

1584. PA kinase (1-16:0, 2-16:1), Golgi membrane (r_3332)
   phosphatidate (1-16:0, 2-16:1) + ATP -> ADP + 1,2-diacylglycerol 3-diphosphate (1-16:0, 2-16:1)  (golgi membrane)

1585. PA kinase (1-16:0, 2-16:1), Golgi membrane (reversible) (r_3332_REV)
   ADP + 1,2-diacylglycerol 3-diphosphate (1-16:0, 2-16:1) -> phosphatidate (1-16:0, 2-16:1) + ATP  (golgi membrane)

1586. PA kinase (1-16:1, 2-16:1), Golgi membrane (r_3333)
   phosphatidate (1-16:1, 2-16:1) + ATP -> ADP + 1,2-diacylglycerol 3-diphosphate (1-16:1, 2-16:1)  (golgi membrane)

1587. PA kinase (1-16:1, 2-16:1), Golgi membrane (reversible) (r_3333_REV)
   ADP + 1,2-diacylglycerol 3-diphosphate (1-16:1, 2-16:1) -> phosphatidate (1-16:1, 2-16:1) + ATP  (golgi membrane)

1588. PA kinase (1-18:0, 2-16:1), Golgi membrane (r_3334)
   phosphatidate (1-18:0, 2-16:1) + ATP -> ADP + 1,2-diacylglycerol 3-diphosphate (1-18:0, 2-16:1)  (golgi membrane)

1589. PA kinase (1-18:0, 2-16:1), Golgi membrane (reversible) (r_3334_REV)
   ADP + 1,2-diacylglycerol 3-diphosphate (1-18:0, 2-16:1) -> phosphatidate (1-18:0, 2-16:1) + ATP  (golgi membrane)

1590. PA kinase (1-18:1, 2-16:1), Golgi membrane (r_3335)
   phosphatidate (1-18:1, 2-16:1) + ATP -> ADP + 1,2-diacylglycerol 3-diphosphate (1-18:1, 2-16:1)  (golgi membrane)

1591. PA kinase (1-18:1, 2-16:1), Golgi membrane (reversible) (r_3335_REV)
   ADP + 1,2-diacylglycerol 3-diphosphate (1-18:1, 2-16:1) -> phosphatidate (1-18:1, 2-16:1) + ATP  (golgi membrane)

1592. PA kinase (1-16:0, 2-18:1), Golgi membrane (r_3336)
   phosphatidate (1-16:0, 2-18:1) + ATP -> ADP + 1,2-diacylglycerol 3-diphosphate (1-16:0, 2-18:1)  (golgi membrane)

1593. PA kinase (1-16:0, 2-18:1), Golgi membrane (reversible) (r_3336_REV)
   ADP + 1,2-diacylglycerol 3-diphosphate (1-16:0, 2-18:1) -> phosphatidate (1-16:0, 2-18:1) + ATP  (golgi membrane)

1594. PA kinase (1-16:1, 2-18:1), Golgi membrane (r_3337)
   phosphatidate (1-16:1, 2-18:1) + ATP -> ADP + 1,2-diacylglycerol 3-diphosphate (1-16:1, 2-18:1)  (golgi membrane)

1595. PA kinase (1-16:1, 2-18:1), Golgi membrane (reversible) (r_3337_REV)
   ADP + 1,2-diacylglycerol 3-diphosphate (1-16:1, 2-18:1) -> phosphatidate (1-16:1, 2-18:1) + ATP  (golgi membrane)

1596. PA kinase (1-18:0, 2-18:1), Golgi membrane (r_3338)
   phosphatidate (1-18:0, 2-18:1) + ATP -> ADP + 1,2-diacylglycerol 3-diphosphate (1-18:0, 2-18:1)  (golgi membrane)

1597. PA kinase (1-18:0, 2-18:1), Golgi membrane (reversible) (r_3338_REV)
   ADP + 1,2-diacylglycerol 3-diphosphate (1-18:0, 2-18:1) -> phosphatidate (1-18:0, 2-18:1) + ATP  (golgi membrane)

1598. PA kinase (1-18:1, 2-18:1), Golgi membrane (r_3339)
   phosphatidate (1-18:1, 2-18:1) + ATP -> ADP + 1,2-diacylglycerol 3-diphosphate (1-18:1, 2-18:1)  (golgi membrane)

1599. PA kinase (1-18:1, 2-18:1), Golgi membrane (reversible) (r_3339_REV)
   ADP + 1,2-diacylglycerol 3-diphosphate (1-18:1, 2-18:1) -> phosphatidate (1-18:1, 2-18:1) + ATP  (golgi membrane)

1600. PA kinase (1-16:0, 2-16:1), vacuolar membrane (r_3340)
   phosphatidate (1-16:0, 2-16:1) + ATP -> ADP + 1,2-diacylglycerol 3-diphosphate (1-16:0, 2-16:1)  (vacuolar membrane)

1601. PA kinase (1-16:0, 2-16:1), vacuolar membrane (reversible) (r_3340_REV)
   ADP + 1,2-diacylglycerol 3-diphosphate (1-16:0, 2-16:1) -> phosphatidate (1-16:0, 2-16:1) + ATP  (vacuolar membrane)

1602. PA kinase (1-16:1, 2-16:1), vacuolar membrane (r_3341)
   phosphatidate (1-16:1, 2-16:1) + ATP -> ADP + 1,2-diacylglycerol 3-diphosphate (1-16:1, 2-16:1)  (vacuolar membrane)

1603. PA kinase (1-16:1, 2-16:1), vacuolar membrane (reversible) (r_3341_REV)
   ADP + 1,2-diacylglycerol 3-diphosphate (1-16:1, 2-16:1) -> phosphatidate (1-16:1, 2-16:1) + ATP  (vacuolar membrane)

1604. PA kinase (1-18:0, 2-16:1), vacuolar membrane (r_3342)
   phosphatidate (1-18:0, 2-16:1) + ATP -> ADP + 1,2-diacylglycerol 3-diphosphate (1-18:0, 2-16:1)  (vacuolar membrane)

1605. PA kinase (1-18:0, 2-16:1), vacuolar membrane (reversible) (r_3342_REV)
   ADP + 1,2-diacylglycerol 3-diphosphate (1-18:0, 2-16:1) -> phosphatidate (1-18:0, 2-16:1) + ATP  (vacuolar membrane)

1606. PA kinase (1-18:1, 2-16:1), vacuolar membrane (r_3343)
   phosphatidate (1-18:1, 2-16:1) + ATP -> ADP + 1,2-diacylglycerol 3-diphosphate (1-18:1, 2-16:1)  (vacuolar membrane)

1607. PA kinase (1-18:1, 2-16:1), vacuolar membrane (reversible) (r_3343_REV)
   ADP + 1,2-diacylglycerol 3-diphosphate (1-18:1, 2-16:1) -> phosphatidate (1-18:1, 2-16:1) + ATP  (vacuolar membrane)

1608. PA kinase (1-16:0, 2-18:1), vacuolar membrane (r_3344)
   phosphatidate (1-16:0, 2-18:1) + ATP -> ADP + 1,2-diacylglycerol 3-diphosphate (1-16:0, 2-18:1)  (vacuolar membrane)

1609. PA kinase (1-16:0, 2-18:1), vacuolar membrane (reversible) (r_3344_REV)
   ADP + 1,2-diacylglycerol 3-diphosphate (1-16:0, 2-18:1) -> phosphatidate (1-16:0, 2-18:1) + ATP  (vacuolar membrane)

1610. PA kinase (1-16:1, 2-18:1), vacuolar membrane (r_3345)
   phosphatidate (1-16:1, 2-18:1) + ATP -> ADP + 1,2-diacylglycerol 3-diphosphate (1-16:1, 2-18:1)  (vacuolar membrane)

1611. PA kinase (1-16:1, 2-18:1), vacuolar membrane (reversible) (r_3345_REV)
   ADP + 1,2-diacylglycerol 3-diphosphate (1-16:1, 2-18:1) -> phosphatidate (1-16:1, 2-18:1) + ATP  (vacuolar membrane)

1612. PA kinase (1-18:0, 2-18:1), vacuolar membrane (r_3346)
   phosphatidate (1-18:0, 2-18:1) + ATP -> ADP + 1,2-diacylglycerol 3-diphosphate (1-18:0, 2-18:1)  (vacuolar membrane)

1613. PA kinase (1-18:0, 2-18:1), vacuolar membrane (reversible) (r_3346_REV)
   ADP + 1,2-diacylglycerol 3-diphosphate (1-18:0, 2-18:1) -> phosphatidate (1-18:0, 2-18:1) + ATP  (vacuolar membrane)

1614. PA kinase (1-18:1, 2-18:1), vacuolar membrane (r_3347)
   phosphatidate (1-18:1, 2-18:1) + ATP -> ADP + 1,2-diacylglycerol 3-diphosphate (1-18:1, 2-18:1)  (vacuolar membrane)

1615. PA kinase (1-18:1, 2-18:1), vacuolar membrane (reversible) (r_3347_REV)
   ADP + 1,2-diacylglycerol 3-diphosphate (1-18:1, 2-18:1) -> phosphatidate (1-18:1, 2-18:1) + ATP  (vacuolar membrane)